# Streptomycin biosynthesis - Listeria monocytogenes 08-5923 (serotype 1/2a)
KEGG pathway lmy00521
Organism: Listeria monocytogenes 08-5923 (serotype 1/2a) (Prokaryotes > Bacteria > Bacilli > Listeria)
Genes are placed on KEGG's reference pathway by orthology. The organism may not use every step.
Class: Metabolism > Biosynthesis of other secondary metabolites

Streptomycin is an aminocyclitol-aminoglycoside antibiotic produced by Streptomyces griseus. Streptomycin consists of aminocyclitol (streptidine), 6-deoxyhexose (streptose), and N-methyl-L-glucosamine moieties, which are formed by independent biosynthetic pathways. All of the moieties are derived from D-glucose. The streptidine moiety is synthesized via myo-inositol, which is then oxidized at C-1 and transaminated to give scyllo-inosamine. After phosphorylation, the compound is transamidinated by arginine. The same procedure is repeated at the C-3 position. The streptose moiety is made from D-glucose via a dTDP-glucose pathway. The exact biosynthetic route for the N-methyl-L-glucosamine moiety is unknown, though the biosynthetic gene cluster have been proposed.

[dTDP-L-Rha biosynthesis, Glc-1P => dTDP-L-Rha (module M00793, complete in this genome)]
1) D-Glucose 1-phosphate => dTDP-glucose. dTTP + D-Glucose 1-phosphate <=> Diphosphate + dTDP-glucose (R02328, EC 2.7.7.24). Catalysed by glucose-1-phosphate thymidylyltransferase: LM5923_1118.
2) dTDP-glucose => dTDP-4-oxo-6-deoxy-D-glucose. dTDP-glucose <=> dTDP-4-oxo-6-deoxy-D-glucose + H2O (R06513, EC 4.2.1.46). Catalysed by dTDP-glucose 4,6-dehydratase: LM5923_1120.
3) dTDP-4-oxo-6-deoxy-D-glucose <=> dTDP-4-dehydro-beta-L-rhamnose (R06514, EC 5.1.3.13). Catalysed by dTDP-4-dehydrorhamnose 3,5-epimerase: LM5923_1119.
4) dTDP-4-dehydro-beta-L-rhamnose => dTDP-L-rhamnose. dTDP-L-rhamnose + NADP+ <=> dTDP-4-dehydro-beta-L-rhamnose + NADPH + H+ (R02777, EC 1.1.1.133). Catalysed by dTDP-4-dehydrorhamnose reductase: LM5923_1121.

[Further reactions]
D-Glucose 1-phosphate <=> D-Glucose 6-phosphate (R08639, EC 5.4.2.2). Catalysed by phosphoglucomutase: LM5923_2619.
1D-myo-Inositol 3-phosphate => myo-Inositol. 1D-myo-Inositol 3-phosphate + H2O <=> myo-Inositol + Orthophosphate (R01187, EC 3.1.3.25). Catalysed by myo-inositol-1(or 4)-monophosphatase: LM5923_1103.
D-Glucose => D-Glucose 6-phosphate. ATP + D-Glucose <=> ADP + D-Glucose 6-phosphate (R00299, EC 2.7.1.2). Catalysed by glucokinase: LM5923_1431.

[Compounds on the reference map, across all species]
D-Glucose; D-Glucose 6-phosphate; D-Glucose 1-phosphate; myo-Inositol; Streptomycin; dTDP-4-dehydro-beta-L-rhamnose; 2,4,6/3,5-Pentahydroxycyclohexanone; dTDP-glucose; Streptidine 6-phosphate; Streptomycin 6-phosphate; 1-Amino-1-deoxy-scyllo-inositol; Dihydrostreptomycin 6-phosphate; 1-Amino-1-deoxy-scyllo-inositol 4-phosphate; 1-Guanidino-1-deoxy-scyllo-inositol 4-phosphate; 1D-1-Guanidino-3-amino-1,3-dideoxy-scyllo-inositol; dTDP-L-rhamnose; dTDP-L-dihydrostreptose; 1D-myo-Inositol 3-phosphate; 1-Guanidino-1-deoxy-scyllo-inositol; 1D-1-Guanidino-1-deoxy-3-dehydro-scyllo-inositol; O-(1->4)-alpha-L-Dihydrostreptosyl-streptidine 6-phosphate; NDP-N-methyl-L-glucosamine; N1-Amidinostreptamine 6-phosphate; dTDP-4-oxo-6-deoxy-D-glucose

[Modules complete in this genome]
dTDP-L-Rha biosynthesis, Glc-1P => dTDP-L-Rha (M00793)

[Related pathways]
Polyketide sugar unit biosynthesis
